One subsystem of Lactobacillus paracasei strain RI-194 (Tjmoutinho/Lactobacillus), a genome-scale metabolic model of Lacticaseibacillus paracasei: 13 reactions and 14 genes.
The model file names no subsystems; reactions are grouped by the subsystem or pathway that their identifiers have in BiGG, VMH, KEGG or MetaCyc, so a group may be only a fragment of its pathway.

1. Succinate-semialdehyde:NADP+ oxidoreductase, EC 1.2.1.16, 1.2.1.79
   H2O + NADP + 4-Oxobutanoate -> NADPH + Succinate + 2 H+  (cytosol)
   Genes: 1597__SBML_DOTkSBML_DOT__peg_._1616

2. N-Acetyl-L-aspartate amidohydrolase, EC 3.5.1.15
   H2O + N-Acetyl-L-aspartate <-> Acetate + L-Aspartate  (cytosol)
   Genes: 1597__SBML_DOTkSBML_DOT__peg_._3054

3. L-Aspartate:2-oxoglutarate aminotransferase, EC 2.6.1.1
   2-Oxoglutarate + L-Aspartate <-> L-Glutamate + Oxaloacetate  (cytosol)
   Genes: 1597__SBML_DOTkSBML_DOT__peg_._1447 or 1597__SBML_DOTkSBML_DOT__peg_._2576

4. L-Glutamate:ammonia ligase (ADP-forming), EC 6.3.1.2
   ATP + NH3 + L-Glutamate -> ADP + Phosphate + L-Glutamine + H+  (cytosol)
   Genes: 1597__SBML_DOTkSBML_DOT__peg_._570

5. L-Glutamate:NADP+ oxidoreductase (transaminating), EC 1.4.1.13
   NADP + 2 L-Glutamate <-> NADPH + 2-Oxoglutarate + L-Glutamine + H+  (cytosol)
   Genes: 1597__SBML_DOTkSBML_DOT__peg_._483 and 1597__SBML_DOTkSBML_DOT__peg_._484

6. L-Glutamate:NADP+ oxidoreductase (deaminating), EC 1.4.1.3, 1.4.1.4
   H2O + NADP + L-Glutamate <-> NADPH + NH3 + 2-Oxoglutarate + H+  (cytosol)
   Genes: 1597__SBML_DOTkSBML_DOT__peg_._2089

7. L-Citrulline:L-aspartate ligase (AMP-forming), EC 6.3.4.5
   ATP + L-Aspartate + Citrulline <-> PPi + AMP + 2 H+ + L-Argininosuccinate  (cytosol)
   Genes: 1597__SBML_DOTkSBML_DOT__peg_._836

8. 2-(Nomega-L-arginino)succinate arginine-lyase (fumarate-forming), EC 4.3.2.1
   L-Argininosuccinate <-> L-Arginine + Fumarate  (cytosol)
   Genes: 1597__SBML_DOTkSBML_DOT__peg_._835

9. L-Aspartate ammonia-lyase, EC 3.5.1.38, 4.3.1.1
   L-Aspartate <-> NH3 + Fumarate  (cytosol)
   Genes: 1597__SBML_DOTkSBML_DOT__peg_._789

10. Succinate-semialdehyde:NAD+ oxidoreductase, EC 1.2.1.16, 1.2.1.24
   H2O + NAD + 4-Oxobutanoate -> NADH + Succinate + 2 H+  (cytosol)
   Genes: 1597__SBML_DOTkSBML_DOT__peg_._1616

11. Carbon-dioxide:ammonia ligase (ADP-forming,carbamate-phosphorylating), EC 6.3.4.16, 6.3.4.16-
   H2O + 2 ATP + CO2 + NH3 <-> 2 ADP + Phosphate + 3 H+ + Carbamoylphosphate  (cytosol)
   Genes: 1597__SBML_DOTkSBML_DOT__peg_._407

12. L-Alanine:NAD+ oxidoreductase (deaminating), EC 1.4.1.1
   H2O + NAD + L-Alanine <-> NADH + NH3 + Pyruvate + H+  (cytosol)
   Genes: 1597__SBML_DOTkSBML_DOT__peg_._2862

13. L-Asparagine amidohydrolase, EC 3.5.1.1, 3.5.1.38
   H2O + L-Asparagine -> NH3 + L-Aspartate  (cytosol)
   Genes: 1597__SBML_DOTkSBML_DOT__peg_._1590

Subsystem: Alanine, aspartate and glutamate metabolism